A KEGG organism pathway
Organism: Mesorhizobium ciceri biovar biserrulae (Prokaryotes > Bacteria > Alphaproteobacteria > Mesorhizobium) (part 1 of 10)
The steps and any description are KEGG's general ones. This genome's genes are matched to them by orthology.

## Reaction sequence 1
(1) Acetyl-[acyl-carrier protein] + Malonyl-[acyl-carrier protein] <=> Acetoacetyl-[acp]. Acetyl-[acyl-carrier protein] + Malonyl-[acyl-carrier protein] <=> Acetoacetyl-[acp] + CO2 + Acyl-carrier protein (R04355, EC 2.3.1.179, 2.3.1.41). Catalysed by 3-oxoacyl-[acyl-carrier-protein] synthase I: Mesci_0011, Mesci_6375; 3-oxoacyl-[acyl-carrier-protein] synthase II: Mesci_0565, Mesci_3419, Mesci_3420, Mesci_4749.
(2) Acetoacetyl-[acp] <=> (3R)-3-Hydroxybutanoyl-[acyl-carrier protein]. (3R)-3-Hydroxybutanoyl-[acyl-carrier protein] + NADP+ <=> Acetoacetyl-[acp] + NADPH + H+ (R04533, EC 1.1.1.100). Catalysed by 3-oxoacyl-[acyl-carrier protein] reductase: Mesci_0645, Mesci_2095, Mesci_2838, Mesci_3910, Mesci_4112, Mesci_4406, Mesci_4751, Mesci_5395, Mesci_5859.
(3) (3R)-3-Hydroxybutanoyl-[acyl-carrier protein] <=> But-2-enoyl-[acyl-carrier protein]. (3R)-3-Hydroxybutanoyl-[acyl-carrier protein] <=> But-2-enoyl-[acyl-carrier protein] + H2O (R04428, EC 4.2.1.59). Catalysed by 3-hydroxyacyl-[acyl-carrier protein] dehydratase / trans-2-decenoyl-[acyl-carrier protein] isomerase: Mesci_0010; 3-hydroxyacyl-[acyl-carrier-protein] dehydratase: Mesci_3973.
(4) But-2-enoyl-[acyl-carrier protein] <=> Butyryl-[acp]. Butyryl-[acp] + NAD+ <=> But-2-enoyl-[acyl-carrier protein] + NADH + H+ (R04429, EC 1.3.1.9). Catalysed by enoyl-[acyl-carrier protein] reductase I: Mesci_0012, Mesci_5050. Alternatively: Butyryl-[acp] + NADP+ <=> But-2-enoyl-[acyl-carrier protein] + NADPH + H+ (R04430, EC 1.3.1.10). Catalysed by enoyl-[acyl-carrier protein] reductase I: Mesci_0012, Mesci_5050.
(5) Butyryl-[acp] + Malonyl-[acyl-carrier protein] <=> 3-Oxohexanoyl-[acp]. Butyryl-[acp] + Malonyl-[acyl-carrier protein] <=> 3-Oxohexanoyl-[acp] + CO2 + Acyl-carrier protein (R04952, EC 2.3.1.179, 2.3.1.41). Catalysed by 3-oxoacyl-[acyl-carrier-protein] synthase I: Mesci_0011, Mesci_6375; 3-oxoacyl-[acyl-carrier-protein] synthase II: Mesci_0565, Mesci_3419, Mesci_3420, Mesci_4749.
(6) 3-Oxohexanoyl-[acp] <=> (3R)-3-Hydroxyhexanoyl-[acyl-carrier protein]. (3R)-3-Hydroxyhexanoyl-[acyl-carrier protein] + NADP+ <=> 3-Oxohexanoyl-[acp] + NADPH + H+ (R04953, EC 1.1.1.100). Catalysed by 3-oxoacyl-[acyl-carrier protein] reductase: Mesci_0645, Mesci_2095, Mesci_2838, Mesci_3910, Mesci_4112, Mesci_4406, Mesci_4751, Mesci_5395, Mesci_5859.
(7) (3R)-3-Hydroxyhexanoyl-[acyl-carrier protein] <=> trans-Hex-2-enoyl-[acp]. (3R)-3-Hydroxyhexanoyl-[acyl-carrier protein] <=> trans-Hex-2-enoyl-[acp] + H2O (R04954, EC 4.2.1.59). Catalysed by 3-hydroxyacyl-[acyl-carrier protein] dehydratase / trans-2-decenoyl-[acyl-carrier protein] isomerase: Mesci_0010; 3-hydroxyacyl-[acyl-carrier-protein] dehydratase: Mesci_3973.
(8) trans-Hex-2-enoyl-[acp] <=> Hexanoyl-[acp]. Hexanoyl-[acp] + NAD+ <=> trans-Hex-2-enoyl-[acp] + NADH + H+ (R04955, EC 1.3.1.9). Catalysed by enoyl-[acyl-carrier protein] reductase I: Mesci_0012, Mesci_5050. Alternatively: Hexanoyl-[acp] + NADP+ <=> trans-Hex-2-enoyl-[acp] + NADPH + H+ (R04956, EC 1.3.1.10). Catalysed by enoyl-[acyl-carrier protein] reductase I: Mesci_0012, Mesci_5050.
(9) Hexanoyl-[acp] + Malonyl-[acyl-carrier protein] <=> 3-Oxooctanoyl-[acp]. Hexanoyl-[acp] + Malonyl-[acyl-carrier protein] <=> 3-Oxooctanoyl-[acp] + CO2 + Acyl-carrier protein (R04957, EC 2.3.1.179, 2.3.1.41). Catalysed by 3-oxoacyl-[acyl-carrier-protein] synthase I: Mesci_0011, Mesci_6375; 3-oxoacyl-[acyl-carrier-protein] synthase II: Mesci_0565, Mesci_3419, Mesci_3420, Mesci_4749.
(10) 3-Oxooctanoyl-[acp] <=> (3R)-3-Hydroxyoctanoyl-[acyl-carrier protein]. (3R)-3-Hydroxyoctanoyl-[acyl-carrier protein] + NADP+ <=> 3-Oxooctanoyl-[acp] + NADPH + H+ (R04536, EC 1.1.1.100). Catalysed by 3-oxoacyl-[acyl-carrier protein] reductase: Mesci_0645, Mesci_2095, Mesci_2838, Mesci_3910, Mesci_4112, Mesci_4406, Mesci_4751, Mesci_5395, Mesci_5859.
(11) (3R)-3-Hydroxyoctanoyl-[acyl-carrier protein] <=> trans-Oct-2-enoyl-[acp]. (3R)-3-Hydroxyoctanoyl-[acyl-carrier protein] <=> trans-Oct-2-enoyl-[acp] + H2O (R04537, EC 4.2.1.59). Catalysed by 3-hydroxyacyl-[acyl-carrier protein] dehydratase / trans-2-decenoyl-[acyl-carrier protein] isomerase: Mesci_0010; 3-hydroxyacyl-[acyl-carrier-protein] dehydratase: Mesci_3973.
(12) trans-Oct-2-enoyl-[acp] <=> Octanoyl-[acp]. Octanoyl-[acp] + NAD+ <=> trans-Oct-2-enoyl-[acp] + NADH + H+ (R04958, EC 1.3.1.9). Catalysed by enoyl-[acyl-carrier protein] reductase I: Mesci_0012, Mesci_5050. Alternatively: Octanoyl-[acp] + NADP+ <=> trans-Oct-2-enoyl-[acp] + NADPH + H+ (R04959, EC 1.3.1.10). Catalysed by enoyl-[acyl-carrier protein] reductase I: Mesci_0012, Mesci_5050.
(13) Octanoyl-[acp] + Malonyl-[acyl-carrier protein] <=> 3-Oxodecanoyl-[acp]. Octanoyl-[acp] + Malonyl-[acyl-carrier protein] <=> 3-Oxodecanoyl-[acp] + CO2 + Acyl-carrier protein (R04960, EC 2.3.1.179, 2.3.1.41). Catalysed by 3-oxoacyl-[acyl-carrier-protein] synthase I: Mesci_0011, Mesci_6375; 3-oxoacyl-[acyl-carrier-protein] synthase II: Mesci_0565, Mesci_3419, Mesci_3420, Mesci_4749.
(14) 3-Oxodecanoyl-[acp] <=> (3R)-3-Hydroxydecanoyl-[acyl-carrier protein]. (3R)-3-Hydroxydecanoyl-[acyl-carrier protein] + NADP+ <=> 3-Oxodecanoyl-[acp] + NADPH (R04534, EC 1.1.1.100). Catalysed by 3-oxoacyl-[acyl-carrier protein] reductase: Mesci_0645, Mesci_2095, Mesci_2838, Mesci_3910, Mesci_4112, Mesci_4406, Mesci_4751, Mesci_5395, Mesci_5859.
(15) (3R)-3-Hydroxydecanoyl-[acyl-carrier protein] <=> trans-Dec-2-enoyl-[acp]. (3R)-3-Hydroxydecanoyl-[acyl-carrier protein] <=> trans-Dec-2-enoyl-[acp] + H2O (R04535, EC 4.2.1.59). Catalysed by 3-hydroxyacyl-[acyl-carrier protein] dehydratase / trans-2-decenoyl-[acyl-carrier protein] isomerase: Mesci_0010; 3-hydroxyacyl-[acyl-carrier-protein] dehydratase: Mesci_3973.
(16) trans-Dec-2-enoyl-[acp] <=> Decanoyl-[acp]. Decanoyl-[acp] + NAD+ <=> trans-Dec-2-enoyl-[acp] + NADH + H+ (R04961, EC 1.3.1.9). Catalysed by enoyl-[acyl-carrier protein] reductase I: Mesci_0012, Mesci_5050. Alternatively: Decanoyl-[acp] + NADP+ <=> trans-Dec-2-enoyl-[acp] + NADPH + H+ (R04962, EC 1.3.1.10). Catalysed by enoyl-[acyl-carrier protein] reductase I: Mesci_0012, Mesci_5050.
(17) Decanoyl-[acp] + Malonyl-[acyl-carrier protein] <=> 3-Oxododecanoyl-[acp]. Decanoyl-[acp] + Malonyl-[acyl-carrier protein] <=> 3-Oxododecanoyl-[acp] + CO2 + Acyl-carrier protein (R04963, EC 2.3.1.179, 2.3.1.41). Catalysed by 3-oxoacyl-[acyl-carrier-protein] synthase I: Mesci_0011, Mesci_6375; 3-oxoacyl-[acyl-carrier-protein] synthase II: Mesci_0565, Mesci_3419, Mesci_3420, Mesci_4749.
(18) 3-Oxododecanoyl-[acp] <=> (3R)-3-Hydroxydodecanoyl-[acyl-carrier protein]. (3R)-3-Hydroxydodecanoyl-[acyl-carrier protein] + NADP+ <=> 3-Oxododecanoyl-[acp] + NADPH + H+ (R04964, EC 1.1.1.100). Catalysed by 3-oxoacyl-[acyl-carrier protein] reductase: Mesci_0645, Mesci_2095, Mesci_2838, Mesci_3910, Mesci_4112, Mesci_4406, Mesci_4751, Mesci_5395, Mesci_5859.
(19) (3R)-3-Hydroxydodecanoyl-[acyl-carrier protein] <=> trans-Dodec-2-enoyl-[acp]. (3R)-3-Hydroxydodecanoyl-[acyl-carrier protein] <=> trans-Dodec-2-enoyl-[acp] + H2O (R04965, EC 4.2.1.59). Catalysed by 3-hydroxyacyl-[acyl-carrier protein] dehydratase / trans-2-decenoyl-[acyl-carrier protein] isomerase: Mesci_0010; 3-hydroxyacyl-[acyl-carrier-protein] dehydratase: Mesci_3973.
(20) trans-Dodec-2-enoyl-[acp] <=> Dodecanoyl-[acyl-carrier protein]. Dodecanoyl-[acyl-carrier protein] + NAD+ <=> trans-Dodec-2-enoyl-[acp] + NADH + H+ (R04724, EC 1.3.1.9). Catalysed by enoyl-[acyl-carrier protein] reductase I: Mesci_0012, Mesci_5050. Alternatively: Dodecanoyl-[acyl-carrier protein] + NADP+ <=> trans-Dodec-2-enoyl-[acp] + NADPH + H+ (R04725, EC 1.3.1.10). Catalysed by enoyl-[acyl-carrier protein] reductase I: Mesci_0012, Mesci_5050.
(21) Dodecanoyl-[acyl-carrier protein] + Malonyl-[acyl-carrier protein] <=> 3-Oxotetradecanoyl-[acp]. Dodecanoyl-[acyl-carrier protein] + Malonyl-[acyl-carrier protein] <=> 3-Oxotetradecanoyl-[acp] + CO2 + Acyl-carrier protein (R04726, EC 2.3.1.179, 2.3.1.41). Catalysed by 3-oxoacyl-[acyl-carrier-protein] synthase I: Mesci_0011, Mesci_6375; 3-oxoacyl-[acyl-carrier-protein] synthase II: Mesci_0565, Mesci_3419, Mesci_3420, Mesci_4749.
(22) 3-Oxotetradecanoyl-[acp] <=> (3R)-3-Hydroxytetradecanoyl-[acyl-carrier protein]. (3R)-3-Hydroxytetradecanoyl-[acyl-carrier protein] + NADP+ <=> 3-Oxotetradecanoyl-[acp] + NADPH + H+ (R04566, EC 1.1.1.100). Catalysed by 3-oxoacyl-[acyl-carrier protein] reductase: Mesci_0645, Mesci_2095, Mesci_2838, Mesci_3910, Mesci_4112, Mesci_4406, Mesci_4751, Mesci_5395, Mesci_5859.
(23) (3R)-3-Hydroxytetradecanoyl-[acyl-carrier protein] <=> trans-Tetradec-2-enoyl-[acp]. (3R)-3-Hydroxytetradecanoyl-[acyl-carrier protein] <=> trans-Tetradec-2-enoyl-[acp] + H2O (R04568, EC 4.2.1.59). Catalysed by 3-hydroxyacyl-[acyl-carrier protein] dehydratase / trans-2-decenoyl-[acyl-carrier protein] isomerase: Mesci_0010; 3-hydroxyacyl-[acyl-carrier-protein] dehydratase: Mesci_3973.
(24) trans-Tetradec-2-enoyl-[acp] <=> Tetradecanoyl-[acp]. Tetradecanoyl-[acp] + NAD+ <=> trans-Tetradec-2-enoyl-[acp] + NADH + H+ (R04966, EC 1.3.1.9). Catalysed by enoyl-[acyl-carrier protein] reductase I: Mesci_0012, Mesci_5050. Alternatively: Tetradecanoyl-[acp] + NADP+ <=> trans-Tetradec-2-enoyl-[acp] + NADPH + H+ (R04967, EC 1.3.1.10). Catalysed by enoyl-[acyl-carrier protein] reductase I: Mesci_0012, Mesci_5050.
(25) Tetradecanoyl-[acp] + Malonyl-[acyl-carrier protein] <=> 3-Oxohexadecanoyl-[acp]. Tetradecanoyl-[acp] + Malonyl-[acyl-carrier protein] <=> 3-Oxohexadecanoyl-[acp] + CO2 + Acyl-carrier protein (R04968, EC 2.3.1.179, 2.3.1.41). Catalysed by 3-oxoacyl-[acyl-carrier-protein] synthase I: Mesci_0011, Mesci_6375; 3-oxoacyl-[acyl-carrier-protein] synthase II: Mesci_0565, Mesci_3419, Mesci_3420, Mesci_4749.
(26) 3-Oxohexadecanoyl-[acp] <=> (3R)-3-Hydroxypalmitoyl-[acyl-carrier protein]. (3R)-3-Hydroxypalmitoyl-[acyl-carrier protein] + NADP+ <=> 3-Oxohexadecanoyl-[acp] + NADPH + H+ (R04543, EC 1.1.1.100). Catalysed by 3-oxoacyl-[acyl-carrier protein] reductase: Mesci_0645, Mesci_2095, Mesci_2838, Mesci_3910, Mesci_4112, Mesci_4406, Mesci_4751, Mesci_5395, Mesci_5859.
(27) (3R)-3-Hydroxypalmitoyl-[acyl-carrier protein] <=> trans-Hexadec-2-enoyl-[acp]. (3R)-3-Hydroxypalmitoyl-[acyl-carrier protein] <=> trans-Hexadec-2-enoyl-[acp] + H2O (R04544, EC 4.2.1.59). Catalysed by 3-hydroxyacyl-[acyl-carrier protein] dehydratase / trans-2-decenoyl-[acyl-carrier protein] isomerase: Mesci_0010; 3-hydroxyacyl-[acyl-carrier-protein] dehydratase: Mesci_3973.
(28) trans-Hexadec-2-enoyl-[acp] <=> Hexadecanoyl-[acp]. Hexadecanoyl-[acp] + NAD+ <=> trans-Hexadec-2-enoyl-[acp] + NADH + H+ (R04969, EC 1.3.1.9). Catalysed by enoyl-[acyl-carrier protein] reductase I: Mesci_0012, Mesci_5050. Alternatively: Hexadecanoyl-[acp] + NADP+ <=> trans-Hexadec-2-enoyl-[acp] + NADPH + H+ (R04970, EC 1.3.1.10). Catalysed by enoyl-[acyl-carrier protein] reductase I: Mesci_0012, Mesci_5050.

## Reaction sequence 2
(1) CO2 + D-Ribulose 1,5-bisphosphate <=> 3-Phospho-D-glycerate. D-Ribulose 1,5-bisphosphate + CO2 + H2O <=> 2 3-Phospho-D-glycerate (R00024, EC 4.1.1.39). Catalysed by ribulose-bisphosphate carboxylase large chain: Mesci_4283; ribulose-bisphosphate carboxylase small chain: Mesci_4284.
(2) 3-Phospho-D-glycerate <=> 3-Phospho-D-glyceroyl phosphate. ATP + 3-Phospho-D-glycerate <=> ADP + 3-Phospho-D-glyceroyl phosphate (R01512, EC 2.7.2.3). Catalysed by phosphoglycerate kinase: Mesci_1394.
(3) 3-Phospho-D-glyceroyl phosphate <=> D-Glyceraldehyde 3-phosphate. D-Glyceraldehyde 3-phosphate + Orthophosphate + NAD+ <=> 3-Phospho-D-glyceroyl phosphate + NADH + H+ (R01061, EC 1.2.1.12). Catalysed by glyceraldehyde 3-phosphate dehydrogenase (phosphorylating): Mesci_1396.
(4) D-Glyceraldehyde 3-phosphate <=> Glycerone phosphate (R01015, EC 5.3.1.1). Catalysed by triosephosphate isomerase (TIM): Mesci_3956.
(5) D-Glyceraldehyde 3-phosphate + Glycerone phosphate <=> D-Fructose 1,6-bisphosphate. D-Fructose 1,6-bisphosphate <=> Glycerone phosphate + D-Glyceraldehyde 3-phosphate (R01068, EC 4.1.2.13). Catalysed by fructose-bisphosphate aldolase, class I: Mesci_1393; fructose-bisphosphate aldolase, class II: Mesci_4282, Mesci_5178; fructose-bisphosphate aldolase, class I: Mesci_5202.
(6) D-Fructose 1,6-bisphosphate <=> D-Fructose 6-phosphate. D-Fructose 1,6-bisphosphate + H2O <=> D-Fructose 6-phosphate + Orthophosphate (R00762, EC 3.1.3.11). Catalysed by fructose-1,6-bisphosphatase I: Mesci_4279; fructose-1,6-bisphosphatase II / sedoheptulose-1,7-bisphosphatase: Mesci_4213.
(7) D-Fructose 6-phosphate + D-Glyceraldehyde 3-phosphate <=> D-Erythrose 4-phosphate + D-Xylulose 5-phosphate (R01067, EC 2.2.1.1). Catalysed by transketolase: Mesci_1397, Mesci_4281.
(8) D-Erythrose 4-phosphate + Glycerone phosphate <=> Sedoheptulose 1,7-bisphosphate. Sedoheptulose 1,7-bisphosphate <=> Glycerone phosphate + D-Erythrose 4-phosphate (R01829, EC 4.1.2.13). Catalysed by fructose-bisphosphate aldolase, class I: Mesci_1393; fructose-bisphosphate aldolase, class II: Mesci_4282, Mesci_5178; fructose-bisphosphate aldolase, class I: Mesci_5202.
(9) From the product of step 7: D-Erythrose 4-phosphate + D-Fructose 6-phosphate <=> Sedoheptulose 7-phosphate + D-Glyceraldehyde 3-phosphate. Sedoheptulose 7-phosphate + D-Glyceraldehyde 3-phosphate <=> D-Erythrose 4-phosphate + D-Fructose 6-phosphate (R08575, EC 2.2.1.2). Catalysed by transaldolase: Mesci_1172.
(10) From the product of step 8: Sedoheptulose 1,7-bisphosphate <=> Sedoheptulose 7-phosphate. Sedoheptulose 1,7-bisphosphate + H2O <=> Sedoheptulose 7-phosphate + Orthophosphate (R01845, EC 3.1.3.11, 3.1.3.37). Catalysed by fructose-1,6-bisphosphatase II / sedoheptulose-1,7-bisphosphatase: Mesci_4213.
(11) Sedoheptulose 7-phosphate + D-Glyceraldehyde 3-phosphate <=> D-Ribose 5-phosphate + D-Xylulose 5-phosphate (R01641, EC 2.2.1.1). Catalysed by transketolase: Mesci_1397, Mesci_4281.
(12) D-Ribose 5-phosphate <=> D-Ribulose 5-phosphate (R01056, EC 5.3.1.6). Catalysed by ribose 5-phosphate isomerase A: Mesci_3884.
(13) From the product of step 11: D-Xylulose 5-phosphate <=> D-Ribulose 5-phosphate. D-Ribulose 5-phosphate <=> D-Xylulose 5-phosphate (R01529, EC 5.1.3.1). Catalysed by ribulose-phosphate 3-epimerase: Mesci_0718, Mesci_4286, Mesci_5192.
(14) D-Ribulose 5-phosphate <=> D-Ribulose 1,5-bisphosphate. ATP + D-Ribulose 5-phosphate <=> ADP + D-Ribulose 1,5-bisphosphate (R01523, EC 2.7.1.19). Catalysed by phosphoribulokinase: Mesci_4280.

## Reaction sequence 3 (genes listed for only part of it)
(1) GTP <=> Formamidopyrimidine nucleoside triphosphate. GTP + H2O <=> Formamidopyrimidine nucleoside triphosphate (R00428, EC 3.5.4.16). Catalysed by GTP cyclohydrolase IA: Mesci_4208.
(2) Formamidopyrimidine nucleoside triphosphate <=> 2,5-Diaminopyrimidine nucleoside triphosphate. Formamidopyrimidine nucleoside triphosphate + H2O <=> 2,5-Diaminopyrimidine nucleoside triphosphate + Formate (R05046, EC 3.5.4.16). Catalysed by GTP cyclohydrolase IA: Mesci_4208.
(3) 2,5-Diaminopyrimidine nucleoside triphosphate <=> 2,5-Diamino-6-(5'-triphosphoryl-3',4'-trihydroxy-2'-oxopentyl)-amino-4-oxopyrimidine (R05048, EC 3.5.4.16). Catalysed by GTP cyclohydrolase IA: Mesci_4208.
(4) 2,5-Diamino-6-(5'-triphosphoryl-3',4'-trihydroxy-2'-oxopentyl)-amino-4-oxopyrimidine <=> 7,8-Dihydroneopterin 3'-triphosphate. 7,8-Dihydroneopterin 3'-triphosphate + H2O <=> 2,5-Diamino-6-(5'-triphosphoryl-3',4'-trihydroxy-2'-oxopentyl)-amino-4-oxopyrimidine (R04639, EC 3.5.4.16). Catalysed by GTP cyclohydrolase IA: Mesci_4208.
(5) 7,8-Dihydroneopterin 3'-triphosphate <=> Dihydroneopterin phosphate. Reaction R04638. No gene is listed for this step.
(6) Dihydroneopterin phosphate <=> 7,8-Dihydroneopterin. Reaction R04621. No gene is listed for this step.
Alternative to steps 5-6: 7,8-Dihydroneopterin 3'-triphosphate <=> 7,8-Dihydroneopterin. 7,8-Dihydroneopterin 3'-triphosphate + 3 H2O <=> 7,8-Dihydroneopterin + 3 Orthophosphate (R04620, EC 3.1.3.1). Catalysed by alkaline phosphatase D: Mesci_1142.
(7) 7,8-Dihydroneopterin <=> 6-(Hydroxymethyl)-7,8-dihydropterin. 7,8-Dihydroneopterin <=> Glycolaldehyde + 6-(Hydroxymethyl)-7,8-dihydropterin (R03504, EC 4.1.2.25). Catalysed by 7,8-dihydroneopterin aldolase/epimerase/oxygenase: Mesci_4096.
(8) 6-(Hydroxymethyl)-7,8-dihydropterin <=> 6-Hydroxymethyl-7,8-dihydropterin diphosphate. ATP + 6-(Hydroxymethyl)-7,8-dihydropterin <=> AMP + 6-Hydroxymethyl-7,8-dihydropterin diphosphate (R03503, EC 2.7.6.3). Catalysed by 2-amino-4-hydroxy-6-hydroxymethyldihydropteridine diphosphokinase: Mesci_4095.
(9) From the product of step 7: 6-(Hydroxymethyl)-7,8-dihydropterin <=> Dihydropteroate. 6-(Hydroxymethyl)-7,8-dihydropterin + 4-Aminobenzoate <=> Dihydropteroate + H2O (R03066, EC 2.5.1.15). Catalysed by dihydropteroate synthase: Mesci_4097.
(10) From the product of step 8: 6-Hydroxymethyl-7,8-dihydropterin diphosphate <=> Dihydropteroate. 6-Hydroxymethyl-7,8-dihydropterin diphosphate + 4-Aminobenzoate <=> Diphosphate + Dihydropteroate (R03067, EC 2.5.1.15). Catalysed by dihydropteroate synthase: Mesci_4097.
(11) Dihydropteroate <=> Dihydrofolate. ATP + Dihydropteroate + L-Glutamate <=> ADP + Orthophosphate + Dihydrofolate (R02237, EC 6.3.2.12, 6.3.2.17). Catalysed by dihydrofolate synthase / folylpolyglutamate synthase: Mesci_0453.
(12) Dihydrofolate <=> Tetrahydrofolate. Tetrahydrofolate + NAD+ <=> Dihydrofolate + NADH + H+ (R00936, EC 1.5.1.3). Catalysed by dihydrofolate reductase: Mesci_3223. Alternatively: Tetrahydrofolate + NADP+ <=> Dihydrofolate + NADPH + H+ (R00939, EC 1.5.1.3). Catalysed by dihydrofolate reductase: Mesci_3223.

## Reaction sequence 4
(1) beta-D-Glucose 6-phosphate <=> D-Glucono-1,5-lactone 6-phosphate. beta-D-Glucose 6-phosphate + NADP+ <=> D-Glucono-1,5-lactone 6-phosphate + NADPH + H+ (R02736, EC 1.1.1.363, 1.1.1.49). Catalysed by glucose-6-phosphate 1-dehydrogenase: Mesci_1060, Mesci_2405. Alternatively: beta-D-Glucose 6-phosphate + NAD+ <=> D-Glucono-1,5-lactone 6-phosphate + NADH + H+ (R10907, EC 1.1.1.363). Catalysed by glucose-6-phosphate 1-dehydrogenase: Mesci_1060, Mesci_2405.
(2) D-Glucono-1,5-lactone 6-phosphate <=> 6-Phospho-D-gluconate. D-Glucono-1,5-lactone 6-phosphate + H2O <=> 6-Phospho-D-gluconate (R02035, EC 3.1.1.31). Catalysed by 6-phosphogluconolactonase: Mesci_2404; 6-phosphogluconolactonase: Mesci_5264.
(3) 6-Phospho-D-gluconate <=> D-Ribulose 5-phosphate. 6-Phospho-D-gluconate + NADP+ <=> D-Ribulose 5-phosphate + CO2 + NADPH + H+ (R01528, EC 1.1.1.44). Catalysed by 6-phosphogluconate dehydrogenase: Mesci_1061, Mesci_1692. Alternatively: 6-Phospho-D-gluconate + NAD+ <=> D-Ribulose 5-phosphate + CO2 + NADH + H+ (R10221, EC 1.1.1.343). Catalysed by 6-phosphogluconate dehydrogenase: Mesci_1061, Mesci_1692.
(4) D-Ribulose 5-phosphate <=> D-Xylulose 5-phosphate. Reaction R01529 (Mesci_0718, Mesci_4286, Mesci_5192), as in step 13 of reaction sequence 2.
(5) From the product of step 3: D-Ribulose 5-phosphate <=> D-Ribose 5-phosphate. Reaction R01056 (Mesci_3884), as in step 12 of reaction sequence 2.
(6) D-Ribose 5-phosphate + D-Xylulose 5-phosphate <=> Sedoheptulose 7-phosphate + D-Glyceraldehyde 3-phosphate. Reaction R01641 (Mesci_1397, Mesci_4281), as in step 11 of reaction sequence 2.
(7) Sedoheptulose 7-phosphate + D-Glyceraldehyde 3-phosphate <=> D-Erythrose 4-phosphate + D-Fructose 6-phosphate. Reaction R08575 (Mesci_1172), as in step 9 of reaction sequence 2.
(8) D-Erythrose 4-phosphate + D-Xylulose 5-phosphate <=> D-Fructose 6-phosphate + D-Glyceraldehyde 3-phosphate. Reaction R01067 (Mesci_1397, Mesci_4281), as in step 7 of reaction sequence 2.
(9) D-Fructose 6-phosphate <=> alpha-D-Glucose 6-phosphate. alpha-D-Glucose 6-phosphate <=> D-Fructose 6-phosphate (R13199, EC 5.3.1.9). Catalysed by glucose-6-phosphate isomerase: Mesci_0125.
(10) alpha-D-Glucose 6-phosphate <=> beta-D-Glucose 6-phosphate (R02739, EC 5.3.1.9). Catalysed by glucose-6-phosphate isomerase: Mesci_0125.

## Reaction sequence 5
(1) Acetyl-CoA + Oxaloacetate <=> Citrate. Citrate + CoA <=> Acetyl-CoA + H2O + Oxaloacetate (R00351, EC 2.3.3.1). Catalysed by citrate synthase: Mesci_1331, Mesci_1332, Mesci_3969.
(2) Citrate <=> Isocitrate. Citrate <=> cis-Aconitate + H2O (R01325, EC 4.2.1.3). Catalysed by aconitate hydratase A / 2-methylisocitrate dehydratase: Mesci_0969. Then: Isocitrate <=> cis-Aconitate + H2O (R01900, EC 4.2.1.3). Catalysed by aconitate hydratase A / 2-methylisocitrate dehydratase: Mesci_0969. Alternatively: Citrate <=> Isocitrate (R01324, EC 4.2.1.3). Catalysed by aconitate hydratase A / 2-methylisocitrate dehydratase: Mesci_0969.
(3) Isocitrate <=> 2-Oxoglutarate. Isocitrate + NADP+ <=> Oxalosuccinate + NADPH + H+ (R01899, EC 1.1.1.42). Catalysed by isocitrate dehydrogenase: Mesci_4376. Then: Oxalosuccinate <=> 2-Oxoglutarate + CO2 (R00268, EC 1.1.1.42). Catalysed by isocitrate dehydrogenase: Mesci_4376. Alternatively: Isocitrate + NADP+ <=> 2-Oxoglutarate + CO2 + NADPH + H+ (R00267, EC 1.1.1.42). Catalysed by isocitrate dehydrogenase: Mesci_4376.
(4) 2-Oxoglutarate + Enzyme N6-(lipoyl)lysine => [Dihydrolipoyllysine-residue succinyltransferase] S-succinyldihydrolipoyllysine. 2-Oxoglutarate + Thiamin diphosphate <=> 3-Carboxy-1-hydroxypropyl-ThPP + CO2 (R00621, EC 1.2.4.2). Catalysed by 2-oxoglutarate dehydrogenase E1 component: Mesci_0991. Then: 3-Carboxy-1-hydroxypropyl-ThPP + Enzyme N6-(lipoyl)lysine <=> [Dihydrolipoyllysine-residue succinyltransferase] S-succinyldihydrolipoyllysine + Thiamin diphosphate (R03316, EC 1.2.4.2). Catalysed by 2-oxoglutarate dehydrogenase E1 component: Mesci_0991. Alternatively: 2-Oxoglutarate + Enzyme N6-(lipoyl)lysine <=> [Dihydrolipoyllysine-residue succinyltransferase] S-succinyldihydrolipoyllysine + CO2 (R01700, EC 1.2.4.2). Catalysed by 2-oxoglutarate dehydrogenase E1 component: Mesci_0991.
(5) [Dihydrolipoyllysine-residue succinyltransferase] S-succinyldihydrolipoyllysine => Succinyl-CoA + Enzyme N6-(dihydrolipoyl)lysine. Succinyl-CoA + Enzyme N6-(dihydrolipoyl)lysine <=> CoA + [Dihydrolipoyllysine-residue succinyltransferase] S-succinyldihydrolipoyllysine (R02570, EC 2.3.1.61). Catalysed by 2-oxoglutarate dehydrogenase E2 component (dihydrolipoamide succinyltransferase): Mesci_0992.
(6) Enzyme N6-(dihydrolipoyl)lysine <=> Enzyme N6-(lipoyl)lysine. Enzyme N6-(dihydrolipoyl)lysine + NAD+ <=> Enzyme N6-(lipoyl)lysine + NADH + H+ (R07618, EC 1.8.1.4). Catalysed by dihydrolipoyl dehydrogenase: Mesci_0884, Mesci_0995, Mesci_3699.
(7) Succinyl-CoA <=> Succinate. ATP + Succinate + CoA <=> ADP + Orthophosphate + Succinyl-CoA (R00405, EC 6.2.1.5). Catalysed by succinyl-CoA synthetase alpha subunit: Mesci_0990; succinyl-CoA synthetase beta subunit: Mesci_0988.
(8) Succinate <=> Fumarate. Quinone + Succinate <=> Hydroquinone + Fumarate (R02164, EC 1.3.5.1). Catalysed by succinate dehydrogenase flavoprotein subunit: Mesci_1017; succinate dehydrogenase iron-sulfur subunit: Mesci_1018; succinate dehydrogenase cytochrome b subunit: Mesci_1015; succinate dehydrogenase membrane anchor subunit: Mesci_1016, Mesci_6094.
(9) Fumarate <=> (S)-Malate. (S)-Malate <=> Fumarate + H2O (R01082, EC 4.2.1.2). Catalysed by fumarate hydratase, class I: Mesci_5684; fumarate hydratase, class II: Mesci_4646.
(10) (S)-Malate <=> Oxaloacetate. (S)-Malate + NAD+ <=> Oxaloacetate + NADH + H+ (R00342, EC 1.1.1.37). Catalysed by malate dehydrogenase: Mesci_0987.

## Reaction sequence 6
(1) Pyruvate <=> (S)-2-Acetolactate. (S)-2-Acetolactate + CO2 <=> 2 Pyruvate (R00226, EC 2.2.1.6). Catalysed by acetolactate synthase I/II/III large subunit: Mesci_0314, Mesci_1514, Mesci_2576, Mesci_3112, Mesci_3212, Mesci_3241, Mesci_5249; acetolactate synthase I/III small subunit: Mesci_3242.
(2) (S)-2-Acetolactate <=> 3-Hydroxy-3-methyl-2-oxobutanoic acid (R05071, EC 1.1.1.86). Catalysed by ketol-acid reductoisomerase: Mesci_3259.
(3) 3-Hydroxy-3-methyl-2-oxobutanoic acid => (R)-2,3-Dihydroxy-3-methylbutanoate. (R)-2,3-Dihydroxy-3-methylbutanoate + NADP+ <=> 3-Hydroxy-3-methyl-2-oxobutanoic acid + NADPH + H+ (R04440, EC 1.1.1.86). Catalysed by ketol-acid reductoisomerase: Mesci_3259.
Alternative to steps 2-3: (S)-2-Acetolactate => (R)-2,3-Dihydroxy-3-methylbutanoate. (R)-2,3-Dihydroxy-3-methylbutanoate + NADP+ <=> (S)-2-Acetolactate + NADPH + H+ (R04439, EC 1.1.1.86). Catalysed by ketol-acid reductoisomerase: Mesci_3259.
(4) (R)-2,3-Dihydroxy-3-methylbutanoate <=> 3-Methyl-2-oxobutanoic acid. (R)-2,3-Dihydroxy-3-methylbutanoate <=> 3-Methyl-2-oxobutanoic acid + H2O (R04441, EC 4.2.1.9). Catalysed by dihydroxy-acid dehydratase: Mesci_0165, Mesci_3483.
(5) 3-Methyl-2-oxobutanoic acid <=> L-Valine. L-Valine + 2-Oxoglutarate <=> 3-Methyl-2-oxobutanoic acid + L-Glutamate (R01214, EC 2.6.1.42). Catalysed by branched-chain amino acid aminotransferase: Mesci_2177, Mesci_4909.
(6) New starting compound: 2-Oxobutanoate <=> (S)-2-Aceto-2-hydroxybutanoate. Pyruvate + 2-Oxobutanoate <=> (S)-2-Aceto-2-hydroxybutanoate + CO2 (R08648, EC 2.2.1.6). Catalysed by acetolactate synthase I/II/III large subunit: Mesci_0314, Mesci_1514, Mesci_2576, Mesci_3112, Mesci_3212, Mesci_3241, Mesci_5249; acetolactate synthase I/III small subunit: Mesci_3242.
(7) (S)-2-Aceto-2-hydroxybutanoate <=> (R)-3-Hydroxy-3-methyl-2-oxopentanoate (R05069, EC 1.1.1.86). Catalysed by ketol-acid reductoisomerase: Mesci_3259.
(8) (R)-3-Hydroxy-3-methyl-2-oxopentanoate => (R)-2,3-Dihydroxy-3-methylpentanoate. (R)-2,3-Dihydroxy-3-methylpentanoate + NADP+ <=> (R)-3-Hydroxy-3-methyl-2-oxopentanoate + NADPH + H+ (R05068, EC 1.1.1.86). Catalysed by ketol-acid reductoisomerase: Mesci_3259.
(9) (R)-2,3-Dihydroxy-3-methylpentanoate <=> (S)-3-Methyl-2-oxopentanoic acid. (R)-2,3-Dihydroxy-3-methylpentanoate <=> (S)-3-Methyl-2-oxopentanoic acid + H2O (R05070, EC 4.2.1.9). Catalysed by dihydroxy-acid dehydratase: Mesci_0165, Mesci_3483.
(10) (S)-3-Methyl-2-oxopentanoic acid <=> L-Isoleucine. L-Isoleucine + 2-Oxoglutarate <=> (S)-3-Methyl-2-oxopentanoic acid + L-Glutamate (R02199, EC 2.6.1.42). Catalysed by branched-chain amino acid aminotransferase: Mesci_2177, Mesci_4909.

## Reaction sequence 7
(1) 5-Phospho-alpha-D-ribose 1-diphosphate + L-Glutamine <=> 5-Phosphoribosylamine. 5-Phosphoribosylamine + Diphosphate + L-Glutamate <=> L-Glutamine + 5-Phospho-alpha-D-ribose 1-diphosphate + H2O (R01072, EC 2.4.2.14). Catalysed by amidophosphoribosyltransferase: Mesci_4764.
(2) 5-Phosphoribosylamine <=> 5'-Phosphoribosylglycinamide. ATP + 5-Phosphoribosylamine + Glycine <=> ADP + Orthophosphate + 5'-Phosphoribosylglycinamide (R04144, EC 6.3.4.13). Catalysed by phosphoribosylamine---glycine ligase: Mesci_5060.
(3) 5'-Phosphoribosylglycinamide <=> 5'-Phosphoribosyl-N-formylglycinamide. 10-Formyltetrahydrofolate + 5'-Phosphoribosylglycinamide <=> Tetrahydrofolate + 5'-Phosphoribosyl-N-formylglycinamide (R04325, EC 2.1.2.2). Catalysed by phosphoribosylglycinamide formyltransferase 1: Mesci_4680.
(4) 5'-Phosphoribosyl-N-formylglycinamide <=> 2-(Formamido)-N1-(5'-phosphoribosyl)acetamidine. ATP + 5'-Phosphoribosyl-N-formylglycinamide + L-Glutamine + H2O <=> ADP + Orthophosphate + 2-(Formamido)-N1-(5'-phosphoribosyl)acetamidine + L-Glutamate (R04463, EC 6.3.5.3). Catalysed by phosphoribosylformylglycinamidine synthase subunit PurS: Mesci_4355; phosphoribosylformylglycinamidine synthase subunit PurQ / glutaminase: Mesci_4356; phosphoribosylformylglycinamidine synthase subunit PurL: Mesci_4362.
(5) 2-(Formamido)-N1-(5'-phosphoribosyl)acetamidine <=> Aminoimidazole ribotide. ATP + 2-(Formamido)-N1-(5'-phosphoribosyl)acetamidine <=> ADP + Orthophosphate + Aminoimidazole ribotide (R04208, EC 6.3.3.1). Catalysed by phosphoribosylformylglycinamidine cyclo-ligase: Mesci_4679.

This pathway is Metabolic pathways - Mesorhizobium ciceri biovar biserrulae.
KEGG pathway mci01100
Class: Pathway map
